One subsystem of KBase model GCF_000250675.2, a genome-scale metabolic model of Nocardia brasiliensis ATCC 700358: 60 reactions and 66 genes.
The model file names no subsystems; reactions are grouped by the subsystem or pathway that their identifiers have in BiGG, VMH, KEGG or MetaCyc, so a group may be only a fragment of its pathway.

- ATP + AMP + H+ <=> 2 ADP in the cytosol. ATP:AMP phosphotransferase (EC 2.7.4.3), encoded by O3I_RS04585. KEGG R00127.
- H2O + AMP <=> ribose-5-phosphate + Adenine in the cytosol. AMP phosphoribohydrolase (EC 3.2.2.4), encoded by O3I_RS33310. KEGG R00182.
- H2O + Adenosine <=> D-Ribose + Adenine in the cytosol. Adenosine ribohydrolase (EC 3.2.2.1, 3.2.2.7, 3.2.2.8), encoded by O3I_RS19905. KEGG R01245.
- H2O + Xanthosine <=> D-Ribose + XAN in the cytosol. Xanthosine ribohydrolase (EC 3.2.2.1, 3.2.2.8), encoded by O3I_RS19905. KEGG R02143.
- H2O + Inosine <=> D-Ribose + HYXN in the cytosol. Inosine ribohydrolase (EC 3.2.2.1, 3.2.2.2, 3.2.2.8), encoded by O3I_RS19905. KEGG R01770.
- H2O + Guanosine <=> D-Ribose + Guanine in the cytosol. Guanosine ribohydrolase (EC 3.2.2.1, 3.2.2.8), encoded by O3I_RS19905. KEGG R01677.
- Phosphate + Guanosine <=> Guanine + Ribose 1-phosphate in the cytosol. guanosine:phosphate alpha-D-ribosyltransferase (EC 2.4.2.1, 2.4.2.15), encoded by O3I_RS05530. KEGG R02147.
- PRPP + Guanine => PPi + H+ + GMP in the cytosol. GMP:diphosphate 5-phospho-alpha-D-ribosyltransferase (EC 2.4.2.22, 2.4.2.7, 2.4.2.8), encoded by O3I_RS02200 or O3I_RS17365. KEGG R01229.
- H2O + GMP => Phosphate + Guanosine in the cytosol. Guanosine 5'-monophosphate phosphohydrolase (EC 3.1.3.5), encoded by O3I_RS17840. KEGG R01227.
- ATP + H+ + GMP <=> ADP + GDP in the cytosol. ATP:GMP phosphotransferase (EC 2.7.4.8), encoded by O3I_RS28380. KEGG R00332.
- Phosphate + Deoxyguanosine <=> Guanine + deoxyribose-1-phosphate in the cytosol. Deoxyguanosine:orthophosphate ribosyltransferase (EC 2.4.2.1, 2.4.2.4), encoded by O3I_RS05530. KEGG R01969.
- H2O + H+ + Guanine => NH3 + XAN in the cytosol. Guanine aminohydrolase (EC 3.5.4.3), encoded by O3I_RS39355 and O3I_RS16380 and O3I_RS11415. KEGG R01676.
- H2O + NAD + HYXN <=> NADH + H+ + XAN in the cytosol. hypoxanthine:NAD+ oxidoreductase (EC 1.17.1.4), encoded by O3I_RS35965 or (O3I_RS16385 and O3I_RS39325) or (O3I_RS39330 and O3I_RS16370) or (O3I_RS39325 and O3I_RS16375). KEGG R01768.
- H2O + NAD + XAN => NADH + H+ + Urate in the cytosol. xanthine:NAD+ oxidoreductase (EC 1.1.1.204, 1.17.1.4), encoded by O3I_RS35965 or (O3I_RS16385 and O3I_RS39330 and O3I_RS39325 and O3I_RS16370 and O3I_RS16375). KEGG R02103.
- H2O + O2 + Urate <=> H2O2 + 5-Hydroxyisourate in the cytosol. Urate:oxygen oxidoreductase (EC 1.7.3.3), encoded by O3I_RS02135. KEGG R02106.
- PRPP + XAN => PPi + H+ + XMP in the cytosol. XMP:pyrophosphate phosphoribosyltransferase (EC 2.4.2.22, 2.4.2.8), encoded by O3I_RS02200 or O3I_RS17365. KEGG R02142.
- H2O + XMP => Phosphate + Xanthosine in the cytosol. Xanthosine 5'-phosphate phosphohydrolase (EC 3.1.3.5), encoded by O3I_RS17840. KEGG R02719.
- Phosphate + Xanthosine <=> XAN + Ribose 1-phosphate in the cytosol. Xanthosine:orthophosphate ribosyltransferase (EC 2.4.2.-, 2.4.2.1), encoded by O3I_RS05530. KEGG R02297.
- Phosphate + Inosine <=> HYXN + Ribose 1-phosphate in the cytosol. inosine:phosphate alpha-D-ribosyltransferase (EC 2.4.2.1, 2.4.2.15), encoded by O3I_RS05530. KEGG R01863.
- PRPP + HYXN => PPi + H+ + IMP in the cytosol. IMP:diphosphate phospho-D-ribosyltransferase (EC 2.4.2.8), encoded by O3I_RS02200. KEGG R01132.
- GTP + L-Aspartate + IMP => Phosphate + GDP + 2 H+ + Adenylosuccinate in the cytosol. IMP:L-aspartate ligase (GDP-forming) (EC 6.3.4.4), encoded by O3I_RS40210 and O3I_RS28815. KEGG R01135.
- Adenylosuccinate <=> AMP + Fumarate in the cytosol. N6-(1,2-dicarboxyethyl)AMP AMP-lyase (fumarate-forming) (EC 4.3.2.2), encoded by O3I_RS08020 and O3I_RS03105. KEGG R01083.
- SAICAR <=> H+ + Fumarate + AICAR in the cytosol. 1-(5'-Phosphoribosyl)-5-amino-4-(N-succinocarboxamide)-imidazole AMP-lyase (EC 4.3.2.2), encoded by O3I_RS08020 and O3I_RS03105. KEGG R04559.
- 10-Formyltetrahydrofolate + AICAR <=> Tetrahydrofolate + FAICAR in the cytosol. 10-Formyltetrahydrofolate:5'-phosphoribosyl-5-amino-4-imidazolecarboxamide formyltransferase (EC 2.1.2.3), encoded by O3I_RS37775. KEGG R04560.
- 10-Formyltetrahydrofolate + GAR <=> H+ + Tetrahydrofolate + N-Formyl-GAR in the cytosol. 10-Formyltetrahydrofolate:5'-phosphoribosylglycinamide formyltransferase (EC 2.1.2.2), encoded by O3I_RS37780. KEGG R04325.
- H2O + ATP + L-Glutamine + N-Formyl-GAR => ADP + Phosphate + L-Glutamate + H+ + 5'-Phosphoribosylformylglycinamidine in the cytosol. 5'-Phosphoribosylformylglycinamide:L-glutamine amido-ligase (ADP-forming) (EC 6.3.5.3), encoded by O3I_RS03185 and O3I_RS03180 and O3I_RS03220. KEGG R04463.
- ATP + 5'-Phosphoribosylformylglycinamidine <=> ADP + Phosphate + H+ + AIR in the cytosol. 2-(Formamido)-N1-(5-phosphoribosyl)acetamidine cyclo-ligase (ADP-forming) (EC 6.3.3.1), encoded by O3I_RS03290. KEGG R04208.
- H2O + IMP <=> FAICAR in the cytosol. IMP 1,2-hydrolase (decyclizing) (EC 2.1.2.3, 3.5.4.10), encoded by O3I_RS37775. KEGG R01127.
- H2O + IMP => Phosphate + Inosine in the cytosol. Inosine 5'-monophosphate phosphohydrolase (EC 3.1.3.5, 3.1.3.99), encoded by O3I_RS17840. KEGG R01126.
- H2O + NAD + IMP <=> NADH + H+ + XMP in the cytosol. IMP:NAD+ oxidoreductase (EC 1.1.1.205), encoded by O3I_RS19735 and O3I_RS05140. KEGG R01130.
- H2O + ATP + L-Glutamine + XMP => PPi + AMP + L-Glutamate + 3 H+ + GMP in the cytosol. Xanthosine-5'-phosphate:L-glutamine amido-ligase (AMP-forming) (EC 6.3.5.2), no gene assigned. KEGG R01231.
- Phosphate + Deoxyinosine <=> HYXN + deoxyribose-1-phosphate in the cytosol. Deoxyinosine:orthophosphate ribosyltransferase (EC 2.4.2.1, 2.4.2.4), encoded by O3I_RS05530. KEGG R02748.
- Phosphate + Deoxyadenosine <=> Adenine + deoxyribose-1-phosphate in the cytosol. Deoxyadenosine:orthophosphate ribosyltransferase (EC 2.4.2.1), encoded by O3I_RS05530. KEGG R02557.
- PRPP + Adenine => PPi + AMP + H+ in the cytosol. AMP:diphosphate phospho-D-ribosyltransferase (EC 2.4.2.7, 2.4.2.8), encoded by O3I_RS28935 and O3I_RS21775. KEGG R00190.
- Phosphate + Adenosine <=> Adenine + Ribose 1-phosphate in the cytosol. Adenosine:phosphate alpha-D-ribosyltransferase (EC 2.4.2.1), encoded by O3I_RS05530. KEGG R01561.
- H+ + 5'-Phosphoribosyl-4-carboxy-5-aminoimidazole => CO2 + AIR in the cytosol. 1-(5-Phospho-D-ribosyl)-5-amino-4-imidazolecarboxylate carboxy-lyase (EC 4.1.1.21), encoded by (O3I_RS05905 and O3I_RS05910) or O3I_RS05905 or O3I_RS05910. KEGG R04209.
- H2O + dGMP => Phosphate + Deoxyguanosine in the cytosol. 2'-Deoxyguanosine 5'-monophosphate phosphohydrolase (EC 3.1.3.5), encoded by O3I_RS17840. KEGG R01968.
- H2O + Allantoate <=> Urea + Ureidoglycolate in the cytosol. Allantoate amidinohydrolase (EC 3.5.3.4), encoded by O3I_RS16430 and O3I_RS39315. KEGG R02422.
- H2O + 2 H+ + Urea => CO2 + 2 NH3 in the cytosol. Urea amidohydrolase (EC 3.5.1.5), encoded by (O3I_RS19790 and O3I_RS19795 and O3I_RS19800) or (O3I_RS27605 and O3I_RS27600 and O3I_RS27610). KEGG R00131.
- 5-Hydroxy-2-oxo-4-ureido-2,5-dihydro-1H-imidazole-5-carboxylate => CO2 + (R)-Allantoin in the cytosol. rxn04457, no gene assigned. KEGG R06605.
- H2O + L-Glutamine + PRPP => PPi + L-Glutamate + H+ + 5-Phosphoribosylamine in the cytosol. 5-phosphoribosylamine:diphosphate phospho-alpha-D-ribosyltransferase (glutamate-amidating) (EC 2.4.2.14), encoded by O3I_RS03265. KEGG R01072.
- ATP + Glycine + 5-Phosphoribosylamine => ADP + Phosphate + H+ + GAR in the cytosol. 5-Phospho-D-ribosylamine:glycine ligase (ADP-forming) (EC 6.3.4.13), encoded by O3I_RS03085. KEGG R04144.
- ATP + GDP <=> ADP + GTP in the cytosol. ATP:GDP phosphotransferase (EC 2.7.4.6), encoded by O3I_RS09150 and O3I_RS09215. KEGG R00330.
- H2O + AMP => Phosphate + Adenosine in the cytosol. Adenosine 5'-monophosphate phosphohydrolase (EC 3.1.3.5), encoded by O3I_RS17840. KEGG R00183.
- ATP + Adenosine <=> ADP + AMP + H+ in the cytosol. ATP:adenosine 5'-phosphotransferase (EC 2.7.1.20, 2.7.1.74), encoded by O3I_RS11555. KEGG R00185.
- H2O + H+ + Adenosine => NH3 + Inosine in the cytosol. Adenosine aminohydrolase (EC 3.5.4.4), encoded by O3I_RS00215 and O3I_RS23305 and O3I_RS05480. KEGG R01560.
- ATP + H+ + dGMP <=> ADP + dGDP in the cytosol. ATP:(d)GMP phosphotransferase (EC 2.7.4.12, 2.7.4.8), encoded by O3I_RS28380. KEGG R02090.
- ATP + dGDP <=> ADP + dGTP in the cytosol. ATP:dGDP phosphotransferase (EC 2.7.4.6), encoded by O3I_RS09150 and O3I_RS09215. KEGG R01857.
- ATP + L-Aspartate + 5'-Phosphoribosyl-4-carboxy-5-aminoimidazole => ADP + Phosphate + H+ + SAICAR in the cytosol. 1-(5-Phosphoribosyl)-5-amino-4-carboxyimidazole:L-aspartate ligase (ADP-forming) (EC 6.3.2.6), encoded by O3I_RS08785. KEGG R04591.
- ATP + IDP <=> ADP + ITP in the cytosol. ATP:IDP phosphotransferase (EC 2.7.4.6), encoded by O3I_RS09150 and O3I_RS09215. KEGG R00722.
- H2O + ADPribose => AMP + 2 H+ + ribose-5-phosphate in the cytosol. ADPribose ribophosphohydrolase (EC 3.6.1.-, 3.6.1.13, 3.6.1.21), encoded by O3I_RS13955. KEGG R01054_C00117xC03736.
- ADP + trdrd => H2O + dADP + trdox in the cytosol. 2'-Deoxyadenosine 5'-diphosphate:oxidized-thioredoxin 2'-oxidoreductase (EC 1.17.4.1), encoded by O3I_RS32300 and O3I_RS32505 and O3I_RS32510. KEGG R02017.
- ATP + H+ + dAMP <=> ADP + dADP in the cytosol. ATP:dAMP phosphotransferase (EC 2.7.4.11, 2.7.4.3), encoded by O3I_RS04585. KEGG R01547.
- ATP + dADP <=> ADP + dATP in the cytosol. ATP:dADP phosphotransferase (EC 2.7.4.6), encoded by O3I_RS09150 and O3I_RS09215. KEGG R01137.
- ATP + Sulfate <=> PPi + APS in the cytosol. ATP:sulfate adenylyltransferase (EC 2.7.7.4), encoded by (O3I_RS17470 and O3I_RS09635) or (O3I_RS17465 and O3I_RS09630). KEGG R00529.
- ATP + GTP <=> AMP + 2 H+ + Guanosine 5'-triphosphate,3'-diphosphate in the cytosol. ATP:GTP 3'-diphosphotransferase (EC 2.7.6.5), encoded by O3I_RS28795. KEGG R00429.
- ATP => PPi + H+ + cAMP in the cytosol. ATP diphosphate-lyase (cyclizing; 3',5'-cyclic-AMP-forming) (EC 4.6.1.1), encoded by (O3I_RS03930 and O3I_RS19310 and O3I_RS11280 and O3I_RS34385 and O3I_RS00250 and O3I_RS17005) or (O3I_RS03930 and O3I_RS19310 and O3I_RS34385 and O3I_RS00250 and O3I_RS17005 and O3I_RS11280). KEGG R00089.
- H2O + dAMP => Phosphate + Deoxyadenosine in the cytosol. 2'-Deoxyadenosine 5'-monophosphate phosphohydrolase (EC 3.1.3.5), encoded by O3I_RS17840. KEGG R02088.
- H2O + H+ + Deoxyadenosine => NH3 + Deoxyinosine in the cytosol. Deoxyadenosine aminohydrolase (EC 3.5.4.4), encoded by O3I_RS00215 and O3I_RS23305 and O3I_RS05480. KEGG R02556.
- GDP + trdrd => H2O + dGDP + trdox in the cytosol. 2'-Deoxyguanosine 5'-diphosphate:oxidized-thioredoxin 2'-oxidoreductase (EC 1.17.4.1), encoded by O3I_RS32300 and O3I_RS32505 and O3I_RS32510. KEGG R02019.

Subsystem: Purine metabolism